Organism: Homo sapiens

Pathways:
Cardiolipin Biosynthesis CL(a-13:0/i-15:0/i-13:0/i-21:0) (SMP46363); Cardiolipin Biosynthesis CL(a-13:0/i-15:0/i-13:0/i-22:0) (SMP46364); Cardiolipin Biosynthesis CL(a-13:0/i-15:0/i-13:0/i-24:0) (SMP46365); Cardiolipin Biosynthesis CL(a-13:0/i-15:0/i-14:0/18:2(9Z,11Z)) (SMP46366); Cardiolipin Biosynthesis CL(a-13:0/i-15:0/i-14:0/a-13:0) (SMP46367); Cardiolipin Biosynthesis CL(a-13:0/i-15:0/i-14:0/a-15:0) (SMP46368); Cardiolipin Biosynthesis CL(a-13:0/i-15:0/i-14:0/a-17:0) (SMP46369); Cardiolipin Biosynthesis CL(a-13:0/i-15:0/i-14:0/a-21:0) (SMP46370); Cardiolipin Biosynthesis CL(a-13:0/i-15:0/i-14:0/a-25:0) (SMP46371); Cardiolipin Biosynthesis CL(a-13:0/i-15:0/i-14:0/i-12:0) (SMP46372); Cardiolipin Biosynthesis CL(a-13:0/i-15:0/i-14:0/i-13:0) (SMP46373); Cardiolipin Biosynthesis CL(a-13:0/i-15:0/i-14:0/i-14:0) (SMP46374); Cardiolipin Biosynthesis CL(a-13:0/i-15:0/i-14:0/i-15:0) (SMP46375); Cardiolipin Biosynthesis CL(a-13:0/i-15:0/i-14:0/i-16:0) (SMP46376); Cardiolipin Biosynthesis CL(a-13:0/i-15:0/i-14:0/i-17:0) (SMP46377); Cardiolipin Biosynthesis CL(a-13:0/i-15:0/i-14:0/i-18:0) (SMP46378); Cardiolipin Biosynthesis CL(a-13:0/i-15:0/i-14:0/i-19:0) (SMP46379); Cardiolipin Biosynthesis CL(a-13:0/i-15:0/i-14:0/i-20:0) (SMP46380); Cardiolipin Biosynthesis CL(a-13:0/i-15:0/i-14:0/i-21:0) (SMP46381); Cardiolipin Biosynthesis CL(a-13:0/i-15:0/i-14:0/i-22:0) (SMP46382); Cardiolipin Biosynthesis CL(a-13:0/i-15:0/i-14:0/i-24:0) (SMP46383); Cardiolipin Biosynthesis CL(a-13:0/i-15:0/i-15:0/18:2(9Z,11Z)) (SMP46384); Cardiolipin Biosynthesis CL(a-13:0/i-15:0/i-15:0/a-13:0) (SMP46385); Cardiolipin Biosynthesis CL(a-13:0/i-15:0/i-15:0/a-15:0) (SMP46386); Cardiolipin Biosynthesis CL(a-13:0/i-15:0/i-15:0/a-17:0) (SMP46387); Cardiolipin Biosynthesis CL(a-13:0/i-15:0/i-15:0/a-21:0) (SMP46388); Cardiolipin Biosynthesis CL(a-13:0/i-15:0/i-15:0/a-25:0) (SMP46389); Cardiolipin Biosynthesis CL(a-13:0/i-15:0/i-15:0/i-12:0) (SMP46390); Cardiolipin Biosynthesis CL(a-13:0/i-15:0/i-15:0/i-13:0) (SMP46391); Cardiolipin Biosynthesis CL(a-13:0/i-15:0/i-15:0/i-14:0) (SMP46392); Cardiolipin Biosynthesis CL(a-13:0/i-15:0/i-15:0/i-15:0) (SMP46393); Cardiolipin Biosynthesis CL(a-13:0/i-15:0/i-15:0/i-16:0) (SMP46394); Cardiolipin Biosynthesis CL(a-13:0/i-15:0/i-15:0/i-17:0) (SMP46395); Cardiolipin Biosynthesis CL(a-13:0/i-15:0/i-15:0/i-18:0) (SMP46396); Cardiolipin Biosynthesis CL(a-13:0/i-15:0/i-15:0/i-19:0) (SMP46397); Cardiolipin Biosynthesis CL(a-13:0/i-15:0/i-15:0/i-20:0) (SMP46398); Cardiolipin Biosynthesis CL(a-13:0/i-15:0/i-15:0/i-21:0) (SMP46399); Cardiolipin Biosynthesis CL(a-13:0/i-15:0/i-15:0/i-22:0) (SMP46400); Cardiolipin Biosynthesis CL(a-13:0/i-15:0/i-15:0/i-24:0) (SMP46401); Cardiolipin Biosynthesis CL(a-13:0/i-15:0/i-16:0/18:2(9Z,11Z)) (SMP46402); Cardiolipin Biosynthesis CL(a-13:0/i-15:0/i-16:0/a-13:0) (SMP46403); Cardiolipin Biosynthesis CL(a-13:0/i-15:0/i-16:0/a-15:0) (SMP46404); Cardiolipin Biosynthesis CL(a-13:0/i-15:0/i-16:0/a-17:0) (SMP46405); Cardiolipin Biosynthesis CL(a-13:0/i-15:0/i-16:0/a-21:0) (SMP46406); Cardiolipin Biosynthesis CL(a-13:0/i-15:0/i-16:0/a-25:0) (SMP46407); Cardiolipin Biosynthesis CL(a-13:0/i-15:0/i-16:0/i-12:0) (SMP46408); Cardiolipin Biosynthesis CL(a-13:0/i-15:0/i-16:0/i-13:0) (SMP46409); Cardiolipin Biosynthesis CL(a-13:0/i-15:0/i-16:0/i-14:0) (SMP46410); Cardiolipin Biosynthesis CL(a-13:0/i-15:0/i-16:0/i-15:0) (SMP46411); Cardiolipin Biosynthesis CL(a-13:0/i-15:0/i-16:0/i-16:0) (SMP46412); Cardiolipin Biosynthesis CL(a-13:0/i-15:0/i-16:0/i-17:0) (SMP46413); Cardiolipin Biosynthesis CL(a-13:0/i-15:0/i-16:0/i-18:0) (SMP46414); Cardiolipin Biosynthesis CL(a-13:0/i-15:0/i-16:0/i-19:0) (SMP46415); Cardiolipin Biosynthesis CL(a-13:0/i-15:0/i-16:0/i-20:0) (SMP46416); Cardiolipin Biosynthesis CL(a-13:0/i-15:0/i-16:0/i-21:0) (SMP46417); Cardiolipin Biosynthesis CL(a-13:0/i-15:0/i-16:0/i-22:0) (SMP46418); Cardiolipin Biosynthesis CL(a-13:0/i-15:0/i-16:0/i-24:0) (SMP46419); Cardiolipin Biosynthesis CL(a-13:0/i-15:0/i-17:0/18:2(9Z,11Z)) (SMP46420); Cardiolipin Biosynthesis CL(a-13:0/i-15:0/i-17:0/a-13:0) (SMP46421); Cardiolipin Biosynthesis CL(a-13:0/i-15:0/i-17:0/a-15:0) (SMP46422); Cardiolipin Biosynthesis CL(a-13:0/i-15:0/i-17:0/a-17:0) (SMP46423); Cardiolipin Biosynthesis CL(a-13:0/i-15:0/i-17:0/a-21:0) (SMP46424); Cardiolipin Biosynthesis CL(a-13:0/i-15:0/i-17:0/a-25:0) (SMP46425); Cardiolipin Biosynthesis CL(a-13:0/i-15:0/i-17:0/i-12:0) (SMP46426); Cardiolipin Biosynthesis CL(a-13:0/i-15:0/i-17:0/i-13:0) (SMP46427); Cardiolipin Biosynthesis CL(a-13:0/i-15:0/i-17:0/i-14:0) (SMP46428); Cardiolipin Biosynthesis CL(a-13:0/i-15:0/i-17:0/i-15:0) (SMP46429); Cardiolipin Biosynthesis CL(a-13:0/i-15:0/i-17:0/i-16:0) (SMP46430); Cardiolipin Biosynthesis CL(a-13:0/i-15:0/i-17:0/i-17:0) (SMP46431); Cardiolipin Biosynthesis CL(a-13:0/i-15:0/i-17:0/i-18:0) (SMP46432); Cardiolipin Biosynthesis CL(a-13:0/i-15:0/i-17:0/i-19:0) (SMP46433); Cardiolipin Biosynthesis CL(a-13:0/i-15:0/i-17:0/i-20:0) (SMP46434); Cardiolipin Biosynthesis CL(a-13:0/i-15:0/i-17:0/i-21:0) (SMP46435); Cardiolipin Biosynthesis CL(a-13:0/i-15:0/i-17:0/i-22:0) (SMP46436); Cardiolipin Biosynthesis CL(a-13:0/i-15:0/i-17:0/i-24:0) (SMP46437); Cardiolipin Biosynthesis CL(a-13:0/i-15:0/i-18:0/18:2(9Z,11Z)) (SMP46438); Cardiolipin Biosynthesis CL(a-13:0/i-15:0/i-18:0/a-13:0) (SMP46439); Cardiolipin Biosynthesis CL(a-13:0/i-15:0/i-18:0/a-15:0) (SMP46440); Cardiolipin Biosynthesis CL(a-13:0/i-15:0/i-18:0/a-17:0) (SMP46441); Cardiolipin Biosynthesis CL(a-13:0/i-15:0/i-18:0/a-21:0) (SMP46442); Cardiolipin Biosynthesis CL(a-13:0/i-15:0/i-18:0/a-25:0) (SMP46443); Cardiolipin Biosynthesis CL(a-13:0/i-15:0/i-18:0/i-12:0) (SMP46444); Cardiolipin Biosynthesis CL(a-13:0/i-15:0/i-18:0/i-13:0) (SMP46445); Cardiolipin Biosynthesis CL(a-13:0/i-15:0/i-18:0/i-14:0) (SMP46446); Cardiolipin Biosynthesis CL(a-13:0/i-15:0/i-18:0/i-15:0) (SMP46447); Cardiolipin Biosynthesis CL(a-13:0/i-15:0/i-18:0/i-16:0) (SMP46448); Cardiolipin Biosynthesis CL(a-13:0/i-15:0/i-18:0/i-17:0) (SMP46449); Cardiolipin Biosynthesis CL(a-13:0/i-15:0/i-18:0/i-18:0) (SMP46450); Cardiolipin Biosynthesis CL(a-13:0/i-15:0/i-18:0/i-19:0) (SMP46451); Cardiolipin Biosynthesis CL(a-13:0/i-15:0/i-18:0/i-20:0) (SMP46452); Cardiolipin Biosynthesis CL(a-13:0/i-15:0/i-18:0/i-21:0) (SMP46453); Cardiolipin Biosynthesis CL(a-13:0/i-15:0/i-18:0/i-22:0) (SMP46454); Cardiolipin Biosynthesis CL(a-13:0/i-15:0/i-18:0/i-24:0) (SMP46455); Cardiolipin Biosynthesis CL(a-13:0/i-15:0/i-19:0/18:2(9Z,11Z)) (SMP46456); Cardiolipin Biosynthesis CL(a-13:0/i-15:0/i-19:0/a-13:0) (SMP46457); Cardiolipin Biosynthesis CL(a-13:0/i-15:0/i-19:0/a-15:0) (SMP46458); Cardiolipin Biosynthesis CL(a-13:0/i-15:0/i-19:0/a-17:0) (SMP46459); Cardiolipin Biosynthesis CL(a-13:0/i-15:0/i-19:0/a-21:0) (SMP46460); Cardiolipin Biosynthesis CL(a-13:0/i-15:0/i-19:0/a-25:0) (SMP46461); Cardiolipin Biosynthesis CL(a-13:0/i-15:0/i-19:0/i-12:0) (SMP46462); Cardiolipin Biosynthesis CL(a-13:0/i-15:0/i-19:0/i-13:0) (SMP46463); Cardiolipin Biosynthesis CL(a-13:0/i-15:0/i-19:0/i-14:0) (SMP46464); Cardiolipin Biosynthesis CL(a-13:0/i-15:0/i-19:0/i-15:0) (SMP46465); Cardiolipin Biosynthesis CL(a-13:0/i-15:0/i-19:0/i-16:0) (SMP46466); Cardiolipin Biosynthesis CL(a-13:0/i-15:0/i-19:0/i-17:0) (SMP46467); Cardiolipin Biosynthesis CL(a-13:0/i-15:0/i-19:0/i-18:0) (SMP46468); Cardiolipin Biosynthesis CL(a-13:0/i-15:0/i-19:0/i-19:0) (SMP46469); Cardiolipin Biosynthesis CL(a-13:0/i-15:0/i-19:0/i-20:0) (SMP46470); Cardiolipin Biosynthesis CL(a-13:0/i-15:0/i-19:0/i-21:0) (SMP46471); Cardiolipin Biosynthesis CL(a-13:0/i-15:0/i-19:0/i-22:0) (SMP46472); Cardiolipin Biosynthesis CL(a-13:0/i-15:0/i-19:0/i-24:0) (SMP46473); Cardiolipin Biosynthesis CL(a-13:0/i-15:0/i-20:0/18:2(9Z,11Z)) (SMP46474); Cardiolipin Biosynthesis CL(a-13:0/i-15:0/i-20:0/a-13:0) (SMP46475); Cardiolipin Biosynthesis CL(a-13:0/i-15:0/i-20:0/a-15:0) (SMP46476); Cardiolipin Biosynthesis CL(a-13:0/i-15:0/i-20:0/a-17:0) (SMP46477); Cardiolipin Biosynthesis CL(a-13:0/i-15:0/i-20:0/a-21:0) (SMP46478); Cardiolipin Biosynthesis CL(a-13:0/i-15:0/i-20:0/a-25:0) (SMP46479); Cardiolipin Biosynthesis CL(a-13:0/i-15:0/i-20:0/i-12:0) (SMP46480); Cardiolipin Biosynthesis CL(a-13:0/i-15:0/i-20:0/i-13:0) (SMP46481); Cardiolipin Biosynthesis CL(a-13:0/i-15:0/i-20:0/i-14:0) (SMP46482); Cardiolipin Biosynthesis CL(a-13:0/i-15:0/i-20:0/i-15:0) (SMP46483); Cardiolipin Biosynthesis CL(a-13:0/i-15:0/i-20:0/i-16:0) (SMP46484); Cardiolipin Biosynthesis CL(a-13:0/i-15:0/i-20:0/i-17:0) (SMP46485); Cardiolipin Biosynthesis CL(a-13:0/i-15:0/i-20:0/i-19:0) (SMP46486); Cardiolipin Biosynthesis CL(a-13:0/i-15:0/i-20:0/i-20:0) (SMP46487); Cardiolipin Biosynthesis CL(a-13:0/i-15:0/i-20:0/i-21:0) (SMP46488); Cardiolipin Biosynthesis CL(a-13:0/i-15:0/i-20:0/i-22:0) (SMP46489); Cardiolipin Biosynthesis CL(a-13:0/i-15:0/i-20:0/i-24:0) (SMP46490); Cardiolipin Biosynthesis CL(a-13:0/i-15:0/i-21:0/18:2(9Z,11Z)) (SMP46491); Cardiolipin Biosynthesis CL(a-13:0/i-15:0/i-21:0/a-13:0) (SMP46492); Cardiolipin Biosynthesis CL(a-13:0/i-15:0/i-21:0/a-15:0) (SMP46493); Cardiolipin Biosynthesis CL(a-13:0/i-15:0/i-21:0/a-17:0) (SMP46494); Cardiolipin Biosynthesis CL(a-13:0/i-15:0/i-21:0/a-21:0) (SMP46495); Cardiolipin Biosynthesis CL(a-13:0/i-15:0/i-21:0/a-25:0) (SMP46496); Cardiolipin Biosynthesis CL(a-13:0/i-15:0/i-21:0/i-12:0) (SMP46497); Cardiolipin Biosynthesis CL(a-13:0/i-15:0/i-21:0/i-13:0) (SMP46498); Cardiolipin Biosynthesis CL(a-13:0/i-15:0/i-21:0/i-14:0) (SMP46499); Cardiolipin Biosynthesis CL(a-13:0/i-15:0/i-21:0/i-15:0) (SMP46500); Cardiolipin Biosynthesis CL(a-13:0/i-15:0/i-21:0/i-16:0) (SMP46501); Cardiolipin Biosynthesis CL(a-13:0/i-15:0/i-21:0/i-17:0) (SMP46502); Cardiolipin Biosynthesis CL(a-13:0/i-15:0/i-21:0/i-18:0) (SMP46503); Cardiolipin Biosynthesis CL(a-13:0/i-15:0/i-21:0/i-19:0) (SMP46504); Cardiolipin Biosynthesis CL(a-13:0/i-15:0/i-21:0/i-20:0) (SMP46505); Cardiolipin Biosynthesis CL(a-13:0/i-15:0/i-21:0/i-21:0) (SMP46506); Cardiolipin Biosynthesis CL(a-13:0/i-15:0/i-21:0/i-22:0) (SMP46507); Cardiolipin Biosynthesis CL(a-13:0/i-15:0/i-21:0/i-24:0) (SMP46508); Cardiolipin Biosynthesis CL(a-13:0/i-15:0/i-22:0/18:2(9Z,11Z)) (SMP46509); Cardiolipin Biosynthesis CL(a-13:0/i-15:0/i-22:0/a-13:0) (SMP46510); Cardiolipin Biosynthesis CL(a-13:0/i-15:0/i-22:0/a-15:0) (SMP46511); Cardiolipin Biosynthesis CL(a-13:0/i-15:0/i-22:0/a-17:0) (SMP46512); Cardiolipin Biosynthesis CL(a-13:0/i-15:0/i-22:0/a-21:0) (SMP46513); Cardiolipin Biosynthesis CL(a-13:0/i-15:0/i-22:0/a-25:0) (SMP46514); Cardiolipin Biosynthesis CL(a-13:0/i-15:0/i-22:0/i-12:0) (SMP46515); Cardiolipin Biosynthesis CL(a-13:0/i-15:0/i-22:0/i-13:0) (SMP46516); Cardiolipin Biosynthesis CL(a-13:0/i-15:0/i-22:0/i-14:0) (SMP46517); Cardiolipin Biosynthesis CL(a-13:0/i-15:0/i-22:0/i-15:0) (SMP46518); Cardiolipin Biosynthesis CL(a-13:0/i-15:0/i-22:0/i-16:0) (SMP46519); Cardiolipin Biosynthesis CL(a-13:0/i-15:0/i-22:0/i-17:0) (SMP46520); Cardiolipin Biosynthesis CL(a-13:0/i-15:0/i-22:0/i-18:0) (SMP46521); Cardiolipin Biosynthesis CL(a-13:0/i-15:0/i-22:0/i-19:0) (SMP46522); Cardiolipin Biosynthesis CL(a-13:0/i-15:0/i-22:0/i-20:0) (SMP46523); Cardiolipin Biosynthesis CL(a-13:0/i-15:0/i-22:0/i-21:0) (SMP46524); Cardiolipin Biosynthesis CL(a-13:0/i-15:0/i-22:0/i-22:0) (SMP46525); Cardiolipin Biosynthesis CL(a-13:0/i-15:0/i-22:0/i-24:0) (SMP46526); Cardiolipin Biosynthesis CL(a-13:0/i-15:0/i-24:0/18:2(9Z,11Z)) (SMP46527); Cardiolipin Biosynthesis CL(a-13:0/i-15:0/i-24:0/a-13:0) (SMP46528); Cardiolipin Biosynthesis CL(a-13:0/i-15:0/i-24:0/a-15:0) (SMP46529); Cardiolipin Biosynthesis CL(a-13:0/i-15:0/i-24:0/a-17:0) (SMP46530); Cardiolipin Biosynthesis CL(a-13:0/i-15:0/i-24:0/a-21:0) (SMP46531); Cardiolipin Biosynthesis CL(a-13:0/i-15:0/i-24:0/a-25:0) (SMP46532); Cardiolipin Biosynthesis CL(a-13:0/i-15:0/i-24:0/i-12:0) (SMP46533); Cardiolipin Biosynthesis CL(a-13:0/i-15:0/i-24:0/i-13:0) (SMP46534); Cardiolipin Biosynthesis CL(a-13:0/i-15:0/i-24:0/i-14:0) (SMP46535); Cardiolipin Biosynthesis CL(a-13:0/i-15:0/i-24:0/i-15:0) (SMP46536); Cardiolipin Biosynthesis CL(a-13:0/i-15:0/i-24:0/i-16:0) (SMP46537); Cardiolipin Biosynthesis CL(a-13:0/i-15:0/i-24:0/i-17:0) (SMP46538); Cardiolipin Biosynthesis CL(a-13:0/i-15:0/i-24:0/i-18:0) (SMP46539); Cardiolipin Biosynthesis CL(a-13:0/i-15:0/i-24:0/i-19:0) (SMP46540); Cardiolipin Biosynthesis CL(a-13:0/i-15:0/i-24:0/i-20:0) (SMP46541); Cardiolipin Biosynthesis CL(a-13:0/i-15:0/i-24:0/i-21:0) (SMP46542); Cardiolipin Biosynthesis CL(a-13:0/i-15:0/i-24:0/i-22:0) (SMP46543); Cardiolipin Biosynthesis CL(a-13:0/i-15:0/i-24:0/i-24:0) (SMP46544); Cardiolipin Biosynthesis CL(a-13:0/i-16:0/18:2(9Z,11Z)/18:2(9Z,11Z)) (SMP46545); Cardiolipin Biosynthesis CL(a-13:0/i-16:0/18:2(9Z,11Z)/a-13:0) (SMP46546); Cardiolipin Biosynthesis CL(a-13:0/i-16:0/18:2(9Z,11Z)/a-15:0) (SMP46547); Cardiolipin Biosynthesis CL(a-13:0/i-16:0/18:2(9Z,11Z)/a-17:0) (SMP46548); Cardiolipin Biosynthesis CL(a-13:0/i-16:0/18:2(9Z,11Z)/a-21:0) (SMP46549); Cardiolipin Biosynthesis CL(a-13:0/i-16:0/18:2(9Z,11Z)/a-25:0) (SMP46550); Cardiolipin Biosynthesis CL(a-13:0/i-16:0/18:2(9Z,11Z)/i-12:0) (SMP46551); Cardiolipin Biosynthesis CL(a-13:0/i-16:0/18:2(9Z,11Z)/i-13:0) (SMP46552); Cardiolipin Biosynthesis CL(a-13:0/i-16:0/18:2(9Z,11Z)/i-14:0) (SMP46553); Cardiolipin Biosynthesis CL(a-13:0/i-16:0/18:2(9Z,11Z)/i-15:0) (SMP46554); Cardiolipin Biosynthesis CL(a-13:0/i-16:0/18:2(9Z,11Z)/i-16:0) (SMP46555); Cardiolipin Biosynthesis CL(a-13:0/i-16:0/18:2(9Z,11Z)/i-17:0) (SMP46556); Cardiolipin Biosynthesis CL(a-13:0/i-16:0/18:2(9Z,11Z)/i-18:0) (SMP46557); Cardiolipin Biosynthesis CL(a-13:0/i-16:0/18:2(9Z,11Z)/i-19:0) (SMP46558); Cardiolipin Biosynthesis CL(a-13:0/i-16:0/18:2(9Z,11Z)/i-20:0) (SMP46559); Cardiolipin Biosynthesis CL(a-13:0/i-16:0/18:2(9Z,11Z)/i-21:0) (SMP46560); Cardiolipin Biosynthesis CL(a-13:0/i-16:0/18:2(9Z,11Z)/i-22:0) (SMP46561); Cardiolipin Biosynthesis CL(a-13:0/i-16:0/18:2(9Z,11Z)/i-24:0) (SMP46562); Cardiolipin Biosynthesis CL(a-13:0/i-16:0/a-13:0/18:2(9Z,11Z)) (SMP46563); Cardiolipin Biosynthesis CL(a-13:0/i-16:0/a-13:0/a-13:0) (SMP46564); Cardiolipin Biosynthesis CL(a-13:0/i-16:0/a-13:0/a-15:0) (SMP46565); Cardiolipin Biosynthesis CL(a-13:0/i-16:0/a-13:0/a-17:0) (SMP46566); Cardiolipin Biosynthesis CL(a-13:0/i-16:0/a-13:0/a-21:0) (SMP46567); Cardiolipin Biosynthesis CL(a-13:0/i-16:0/a-13:0/a-25:0) (SMP46568); Cardiolipin Biosynthesis CL(a-13:0/i-16:0/a-13:0/i-12:0) (SMP46569); Cardiolipin Biosynthesis CL(a-13:0/i-16:0/a-13:0/i-13:0) (SMP46570); Cardiolipin Biosynthesis CL(a-13:0/i-16:0/a-13:0/i-14:0) (SMP46571); Cardiolipin Biosynthesis CL(a-13:0/i-16:0/a-13:0/i-15:0) (SMP46572); Cardiolipin Biosynthesis CL(a-13:0/i-16:0/a-13:0/i-16:0) (SMP46573); Cardiolipin Biosynthesis CL(a-13:0/i-16:0/a-13:0/i-17:0) (SMP46574); Cardiolipin Biosynthesis CL(a-13:0/i-16:0/a-13:0/i-18:0) (SMP46575); Cardiolipin Biosynthesis CL(a-13:0/i-16:0/a-13:0/i-19:0) (SMP46576); Cardiolipin Biosynthesis CL(a-13:0/i-16:0/a-13:0/i-20:0) (SMP46577); Cardiolipin Biosynthesis CL(a-13:0/i-16:0/a-13:0/i-21:0) (SMP46578); Cardiolipin Biosynthesis CL(a-13:0/i-16:0/a-13:0/i-22:0) (SMP46579); Cardiolipin Biosynthesis CL(a-13:0/i-16:0/a-13:0/i-24:0) (SMP46580); Cardiolipin Biosynthesis CL(a-13:0/i-16:0/a-15:0/18:2(9Z,11Z)) (SMP46581); Cardiolipin Biosynthesis CL(a-13:0/i-16:0/a-15:0/a-13:0) (SMP46582); Cardiolipin Biosynthesis CL(a-13:0/i-16:0/a-15:0/a-15:0) (SMP46583); Cardiolipin Biosynthesis CL(a-13:0/i-16:0/a-15:0/a-17:0) (SMP46584); Cardiolipin Biosynthesis CL(a-13:0/i-16:0/a-15:0/a-21:0) (SMP46585); Cardiolipin Biosynthesis CL(a-13:0/i-16:0/a-15:0/a-25:0) (SMP46586); Cardiolipin Biosynthesis CL(a-13:0/i-16:0/a-15:0/i-12:0) (SMP46587); Cardiolipin Biosynthesis CL(a-13:0/i-16:0/a-15:0/i-13:0) (SMP46588); Cardiolipin Biosynthesis CL(a-13:0/i-16:0/a-15:0/i-14:0) (SMP46589); Cardiolipin Biosynthesis CL(a-13:0/i-16:0/a-15:0/i-15:0) (SMP46590); Cardiolipin Biosynthesis CL(a-13:0/i-16:0/a-15:0/i-16:0) (SMP46591); Cardiolipin Biosynthesis CL(a-13:0/i-16:0/a-15:0/i-17:0) (SMP46592); Cardiolipin Biosynthesis CL(a-13:0/i-16:0/a-15:0/i-18:0) (SMP46593); Cardiolipin Biosynthesis CL(a-13:0/i-16:0/a-15:0/i-19:0) (SMP46594); Cardiolipin Biosynthesis CL(a-13:0/i-16:0/a-15:0/i-20:0) (SMP46595); Cardiolipin Biosynthesis CL(a-13:0/i-16:0/a-15:0/i-21:0) (SMP46596); Cardiolipin Biosynthesis CL(a-13:0/i-16:0/a-15:0/i-22:0) (SMP46597); Cardiolipin Biosynthesis CL(a-13:0/i-16:0/a-15:0/i-24:0) (SMP46598); Cardiolipin Biosynthesis CL(a-13:0/i-16:0/a-17:0/18:2(9Z,11Z)) (SMP46599); Cardiolipin Biosynthesis CL(a-13:0/i-16:0/a-17:0/a-13:0) (SMP46600); Cardiolipin Biosynthesis CL(a-13:0/i-16:0/a-17:0/a-15:0) (SMP46601); Cardiolipin Biosynthesis CL(a-13:0/i-16:0/a-17:0/a-21:0) (SMP46602); Cardiolipin Biosynthesis CL(a-13:0/i-16:0/a-17:0/a-25:0) (SMP46603); Cardiolipin Biosynthesis CL(a-13:0/i-16:0/a-17:0/i-12:0) (SMP46604); Cardiolipin Biosynthesis CL(a-13:0/i-16:0/a-17:0/i-13:0) (SMP46605); Cardiolipin Biosynthesis CL(a-13:0/i-16:0/a-17:0/i-14:0) (SMP46606); Cardiolipin Biosynthesis CL(a-13:0/i-16:0/a-17:0/i-15:0) (SMP46607); Cardiolipin Biosynthesis CL(a-13:0/i-16:0/a-17:0/i-16:0) (SMP46608); Cardiolipin Biosynthesis CL(a-13:0/i-16:0/a-17:0/i-17:0) (SMP46609); Cardiolipin Biosynthesis CL(a-13:0/i-16:0/a-17:0/i-18:0) (SMP46610); Cardiolipin Biosynthesis CL(a-13:0/i-16:0/a-17:0/i-19:0) (SMP46611); Cardiolipin Biosynthesis CL(a-13:0/i-16:0/a-17:0/i-20:0) (SMP46612); Cardiolipin Biosynthesis CL(a-13:0/i-16:0/a-17:0/i-21:0) (SMP46613); Cardiolipin Biosynthesis CL(a-13:0/i-16:0/a-17:0/i-22:0) (SMP46614); Cardiolipin Biosynthesis CL(a-13:0/i-16:0/a-17:0/i-24:0) (SMP46615); Cardiolipin Biosynthesis CL(a-13:0/i-16:0/a-21:0/18:2(9Z,11Z)) (SMP46616); Cardiolipin Biosynthesis CL(a-13:0/i-16:0/a-21:0/a-13:0) (SMP46617); Cardiolipin Biosynthesis CL(a-13:0/i-16:0/a-21:0/a-15:0) (SMP46618); Cardiolipin Biosynthesis CL(a-13:0/i-16:0/a-21:0/a-17:0) (SMP46619); Cardiolipin Biosynthesis CL(a-13:0/i-16:0/a-21:0/a-21:0) (SMP46620); Cardiolipin Biosynthesis CL(a-13:0/i-16:0/a-21:0/a-25:0) (SMP46621); Cardiolipin Biosynthesis CL(a-13:0/i-16:0/a-21:0/i-12:0) (SMP46622); Cardiolipin Biosynthesis CL(a-13:0/i-16:0/a-21:0/i-13:0) (SMP46623); Cardiolipin Biosynthesis CL(a-13:0/i-16:0/a-21:0/i-14:0) (SMP46624); Cardiolipin Biosynthesis CL(a-13:0/i-16:0/a-21:0/i-15:0) (SMP46625); Cardiolipin Biosynthesis CL(a-13:0/i-16:0/a-21:0/i-16:0) (SMP46626); Cardiolipin Biosynthesis CL(a-13:0/i-16:0/a-21:0/i-17:0) (SMP46627); Cardiolipin Biosynthesis CL(a-13:0/i-16:0/a-21:0/i-18:0) (SMP46628); Cardiolipin Biosynthesis CL(a-13:0/i-16:0/a-21:0/i-19:0) (SMP46629); Cardiolipin Biosynthesis CL(a-13:0/i-16:0/a-21:0/i-20:0) (SMP46630); Cardiolipin Biosynthesis CL(a-13:0/i-16:0/a-21:0/i-21:0) (SMP46631); Cardiolipin Biosynthesis CL(a-13:0/i-16:0/a-21:0/i-22:0) (SMP46632); Cardiolipin Biosynthesis CL(a-13:0/i-16:0/a-21:0/i-24:0) (SMP46633); Cardiolipin Biosynthesis CL(a-13:0/i-16:0/a-25:0/18:2(9Z,11Z)) (SMP46634); Cardiolipin Biosynthesis CL(a-13:0/i-16:0/a-25:0/a-13:0) (SMP46635); Cardiolipin Biosynthesis CL(a-13:0/i-16:0/a-25:0/a-15:0) (SMP46636); Cardiolipin Biosynthesis CL(a-13:0/i-16:0/a-25:0/a-17:0) (SMP46637); Cardiolipin Biosynthesis CL(a-13:0/i-16:0/a-25:0/a-21:0) (SMP46638); Cardiolipin Biosynthesis CL(a-13:0/i-16:0/a-25:0/a-25:0) (SMP46639); Cardiolipin Biosynthesis CL(a-13:0/i-16:0/a-25:0/i-12:0) (SMP46640); Cardiolipin Biosynthesis CL(a-13:0/i-16:0/a-25:0/i-13:0) (SMP46641); Cardiolipin Biosynthesis CL(a-13:0/i-16:0/a-25:0/i-14:0) (SMP46642); Cardiolipin Biosynthesis CL(a-13:0/i-16:0/a-25:0/i-15:0) (SMP46643); Cardiolipin Biosynthesis CL(a-13:0/i-16:0/a-25:0/i-16:0) (SMP46644); Cardiolipin Biosynthesis CL(a-13:0/i-16:0/a-25:0/i-17:0) (SMP46645); Cardiolipin Biosynthesis CL(a-13:0/i-16:0/a-25:0/i-18:0) (SMP46646); Cardiolipin Biosynthesis CL(a-13:0/i-16:0/a-25:0/i-19:0) (SMP46647); Cardiolipin Biosynthesis CL(a-13:0/i-16:0/a-25:0/i-20:0) (SMP46648); Cardiolipin Biosynthesis CL(a-13:0/i-16:0/a-25:0/i-21:0) (SMP46649); Cardiolipin Biosynthesis CL(a-13:0/i-16:0/a-25:0/i-22:0) (SMP46650); Cardiolipin Biosynthesis CL(a-13:0/i-16:0/a-25:0/i-24:0) (SMP46651); Cardiolipin Biosynthesis CL(a-13:0/i-16:0/i-12:0/18:2(9Z,11Z)) (SMP46652); Cardiolipin Biosynthesis CL(a-13:0/i-16:0/i-12:0/a-13:0) (SMP46653); Cardiolipin Biosynthesis CL(a-13:0/i-16:0/i-12:0/a-15:0) (SMP46654); Cardiolipin Biosynthesis CL(a-13:0/i-16:0/i-12:0/a-17:0) (SMP46655); Cardiolipin Biosynthesis CL(a-13:0/i-16:0/i-12:0/a-21:0) (SMP46656); Cardiolipin Biosynthesis CL(a-13:0/i-16:0/i-12:0/a-25:0) (SMP46657); Cardiolipin Biosynthesis CL(a-13:0/i-16:0/i-12:0/i-12:0) (SMP46658); Cardiolipin Biosynthesis CL(a-13:0/i-16:0/i-12:0/i-13:0) (SMP46659); Cardiolipin Biosynthesis CL(a-13:0/i-16:0/i-12:0/i-14:0) (SMP46660); Cardiolipin Biosynthesis CL(a-13:0/i-16:0/i-12:0/i-15:0) (SMP46661); Cardiolipin Biosynthesis CL(a-13:0/i-16:0/i-12:0/i-16:0) (SMP46662); Cardiolipin Biosynthesis CL(a-13:0/i-16:0/i-12:0/i-17:0) (SMP46663); Cardiolipin Biosynthesis CL(a-13:0/i-16:0/i-12:0/i-18:0) (SMP46664); Cardiolipin Biosynthesis CL(a-13:0/i-16:0/i-12:0/i-19:0) (SMP46665); Cardiolipin Biosynthesis CL(a-13:0/i-16:0/i-12:0/i-20:0) (SMP46666); Cardiolipin Biosynthesis CL(a-13:0/i-16:0/i-12:0/i-21:0) (SMP46667); Cardiolipin Biosynthesis CL(a-13:0/i-16:0/i-12:0/i-22:0) (SMP46668); Cardiolipin Biosynthesis CL(a-13:0/i-16:0/i-12:0/i-24:0) (SMP46669); Cardiolipin Biosynthesis CL(a-13:0/i-16:0/i-13:0/18:2(9Z,11Z)) (SMP46670); Cardiolipin Biosynthesis CL(a-13:0/i-16:0/i-13:0/a-13:0) (SMP46671); Cardiolipin Biosynthesis CL(a-13:0/i-16:0/i-13:0/a-15:0) (SMP46672); Cardiolipin Biosynthesis CL(a-13:0/i-16:0/i-13:0/a-17:0) (SMP46673); Cardiolipin Biosynthesis CL(a-13:0/i-16:0/i-13:0/a-21:0) (SMP46674); Cardiolipin Biosynthesis CL(a-13:0/i-16:0/i-13:0/a-25:0) (SMP46675); Cardiolipin Biosynthesis CL(a-13:0/i-16:0/i-13:0/i-12:0) (SMP46676); Cardiolipin Biosynthesis CL(a-13:0/i-16:0/i-13:0/i-13:0) (SMP46677); Cardiolipin Biosynthesis CL(a-13:0/i-16:0/i-13:0/i-14:0) (SMP46678); Cardiolipin Biosynthesis CL(a-13:0/i-16:0/i-13:0/i-15:0) (SMP46679); Cardiolipin Biosynthesis CL(a-13:0/i-16:0/i-13:0/i-16:0) (SMP46680); Cardiolipin Biosynthesis CL(a-13:0/i-16:0/i-13:0/i-17:0) (SMP46681); Cardiolipin Biosynthesis CL(a-13:0/i-16:0/i-13:0/i-18:0) (SMP46682)

Protein: Phosphatidate cytidylyltransferase 2 (gene CDS2, UniProt O95674, HMDBP00746, locus 20p13); also called CDP-DAG synthase 2, CDP-DG synthase 2, CDP-diacylglycerol synthase 2, CDP-diglyceride pyrophosphorylase 2, CDP-diglyceride synthase 2, CDS 2, CTP:phosphatidate cytidylyltransferase 2 (part 38 of 91)